One subsystem of AGORA2 Lactobacillus plantarum JDM1, a genome-scale metabolic model of Lactobacillus plantarum JDM1, version 2.01: 7 reactions and 10 genes.
Reactions are grouped by the subsystem they have in other AGORA2 strains.

1. Galactitol-1-phosphate dehydrogenase, EC 1.1.1.251
   Galactitol 1-phosphate + NAD+ ⇌ H+ + NADH + D-Tagatose 6-phosphate  (cytoplasm)
   Genes: 644042.15.peg.2930

2. b-galactosidase, EC 3.2.1.23
   H2O + Lactose → D-Galactose + D-glucose  (cytoplasm)
   Genes: 644042.15.peg.2861 or 644042.15.peg.2875 or 644042.15.peg.2874

3. Galactokinase, EC 2.7.1.6
   ATP + D-Galactose → ADP + D-galactopyranose 1-phosphate + H+  (cytoplasm)
   Genes: 644042.15.peg.2873

4. Galactose-1-Phosphate Uridylyltransferase, EC 2.7.7.10, 2.7.7.64
   D-galactopyranose 1-phosphate + H+ + UTP ⇌ Diphosphate + UDP-D-galactose(2-)  (cytoplasm)
   Genes: 644042.15.peg.1559 or 644042.15.peg.2871

5. UDPglucose 4-Epimerase, EC 5.1.3.2
   UDPglucose ⇌ UDP-D-galactose(2-)  (cytoplasm)
   Genes: 644042.15.peg.2872 or 644042.15.peg.593

6. UDPglucose-Hexose-1-Phosphate Uridylyltransferase, EC 2.7.7.12
   D-galactopyranose 1-phosphate + UDPglucose ⇌ D-Glucose 1-phosphate + UDP-D-galactose(2-)  (cytoplasm)

7. UTP-Glucose-1-Phosphate Uridylyltransferase, EC 2.7.7.9
   D-Glucose 1-phosphate + H+ + UTP ⇌ Diphosphate + UDPglucose  (cytoplasm)
   Genes: 644042.15.peg.635

Subsystem: Galactose metabolism